# Carbon metabolism - Aliarcobacter butzleri RM4018
KEGG pathway abu01200
Organism: Aliarcobacter butzleri RM4018 (Prokaryotes > Bacteria > Campylobacterota > Aliarcobacter)
Derived from the reference map by orthology, which does not show that the pathway is active here.
Class: Pathway map

Carbon metabolism is the most basic aspect of life. This map presents an overall view of central carbon metabolism, where the number of carbons is shown for each compound denoted by a circle, excluding a cofactor (CoA, CoM, THF, or THMPT) that is replaced by an asterisk. The map contains carbon utilization pathways of glycolysis (map00010), pentose phosphate pathway (map00030), and citrate cycle (map00020), and six known carbon fixation pathways (map00710 and map00720) as well as some pathways of methane metabolism (map00680). The six carbon fixation pathways are: (1) reductive pentose phosphate cycle (Calvin cycle) in plants and cyanobacteria that perform oxygenic photosynthesis, (2) reductive citrate cycle in photosynthetic green sulfur bacteria and some chemolithoautotrophs, (3) 3-hydroxypropionate bi-cycle in photosynthetic green nonsulfur bacteria, two variants of 4-hydroxybutyrate pathways in Crenarchaeota called (4) hydroxypropionate-hydroxybutyrate cycle and (5) dicarboxylate-hydroxybutyrate cycle, and (6) reductive acetyl-CoA pathway in methanogenic bacteria.

Glycolysis, core module involving three-carbon compounds (module M00002, complete in this genome):
1) Glycerone phosphate <=> D-Glyceraldehyde 3-phosphate. D-Glyceraldehyde 3-phosphate <=> Glycerone phosphate (R01015, EC 5.3.1.1). Catalysed by triosephosphate isomerase (TIM): tpiA (Abu_2134).
2) D-Glyceraldehyde 3-phosphate <=> 3-Phospho-D-glyceroyl phosphate. D-Glyceraldehyde 3-phosphate + Orthophosphate + NAD+ <=> 3-Phospho-D-glyceroyl phosphate + NADH + H+ (R01061, EC 1.2.1.12). Catalysed by glyceraldehyde 3-phosphate dehydrogenase (phosphorylating): gapB (Abu_0140), gapA (Abu_2132).
3) 3-Phospho-D-glyceroyl phosphate <=> 3-Phospho-D-glycerate. ATP + 3-Phospho-D-glycerate <=> ADP + 3-Phospho-D-glyceroyl phosphate (R01512, EC 2.7.2.3). Catalysed by phosphoglycerate kinase: pgk (Abu_2133).
4) 3-Phospho-D-glycerate <=> 2-Phospho-D-glycerate. 2-Phospho-D-glycerate <=> 3-Phospho-D-glycerate (R01518, EC 5.4.2.12). Catalysed by 2,3-bisphosphoglycerate-independent phosphoglycerate mutase: pgm (Abu_1900).
5) 2-Phospho-D-glycerate <=> Phosphoenolpyruvate. 2-Phospho-D-glycerate <=> Phosphoenolpyruvate + H2O (R00658, EC 4.2.1.11). Catalysed by enolase 1/2/3: eno (Abu_2240).
6) Phosphoenolpyruvate => Pyruvate. ATP + Pyruvate <=> ADP + Phosphoenolpyruvate (R00200, EC 2.7.1.40). Catalysed by pyruvate kinase: pyk (Abu_0258).

Pentose phosphate pathway, non-oxidative phase, fructose-6P => ribose-5P (module M00007, complete in this genome):
1) D-Fructose 6-phosphate + D-Glyceraldehyde 3-phosphate <=> D-Erythrose 4-phosphate + D-Xylulose 5-phosphate (R01067, EC 2.2.1.1). Catalysed by transketolase: tkt (Abu_0182).
2) D-Erythrose 4-phosphate + D-Fructose 6-phosphate <=> Sedoheptulose 7-phosphate + D-Glyceraldehyde 3-phosphate. Sedoheptulose 7-phosphate + D-Glyceraldehyde 3-phosphate <=> D-Erythrose 4-phosphate + D-Fructose 6-phosphate (R08575, EC 2.2.1.2). Catalysed by transaldolase: tal (Abu_0222).
3) Sedoheptulose 7-phosphate + D-Glyceraldehyde 3-phosphate <=> D-Ribose 5-phosphate + D-Xylulose 5-phosphate (R01641, EC 2.2.1.1). Catalysed by transketolase: tkt.
4) D-Xylulose 5-phosphate <=> D-Ribulose 5-phosphate. D-Ribulose 5-phosphate <=> D-Xylulose 5-phosphate (R01529, EC 5.1.3.1). Catalysed by ribulose-phosphate 3-epimerase: rpe (Abu_0860).
5) D-Ribulose 5-phosphate <=> D-Ribose 5-phosphate. D-Ribose 5-phosphate <=> D-Ribulose 5-phosphate (R01056, EC 5.3.1.6). Catalysed by ribose 5-phosphate isomerase B: rpiB (Abu_0635).

Citrate cycle, first carbon oxidation, oxaloacetate => 2-oxoglutarate (module M00010, complete in this genome):
1) Oxaloacetate + Acetyl-CoA <=> Citrate. Citrate + CoA <=> Acetyl-CoA + H2O + Oxaloacetate (R00351, EC 2.3.3.1, 2.3.3.5). Catalysed by citrate synthase: gltA (Abu_0310); 2-methylcitrate synthase: prpC (Abu_0277).
2) Citrate => Isocitrate. Citrate <=> cis-Aconitate + H2O (R01325, EC 4.2.1.3). Catalysed by aconitate hydratase 2 / 2-methylisocitrate dehydratase: acnB (Abu_1439). Then: Isocitrate <=> cis-Aconitate + H2O (R01900, EC 4.2.1.3). Catalysed by aconitate hydratase 2 / 2-methylisocitrate dehydratase: acnB. Alternatively: Citrate <=> Isocitrate (R01324, EC 4.2.1.3). Catalysed by aconitate hydratase 2 / 2-methylisocitrate dehydratase: acnB.
3) Isocitrate => 2-Oxoglutarate. Isocitrate + NADP+ <=> Oxalosuccinate + NADPH + H+ (R01899, EC 1.1.1.42). Catalysed by isocitrate dehydrogenase: icd (Abu_1314). Then: Oxalosuccinate <=> 2-Oxoglutarate + CO2 (R00268, EC 1.1.1.42). Catalysed by isocitrate dehydrogenase: icd. Alternatively: Isocitrate + NADP+ <=> 2-Oxoglutarate + CO2 + NADPH + H+ (R00267, EC 1.1.1.42). Catalysed by isocitrate dehydrogenase: icd.

Cysteine biosynthesis, serine => cysteine (module M00021, complete in this genome):
1) L-Serine => O-Acetyl-L-serine. L-Serine + Acetyl-CoA <=> O-Acetyl-L-serine + CoA (R00586, EC 2.3.1.30). Catalysed by serine O-acetyltransferase: cysE (Abu_0963).
2) O-Acetyl-L-serine + Hydrogen sulfide => L-Cysteine. O-Acetyl-L-serine + Hydrogen sulfide <=> L-Cysteine + Acetate (R00897, EC 2.5.1.47). Catalysed by cysteine synthase: cysK1 (Abu_2171), cysK2 (Abu_2299).

Phosphate acetyltransferase-acetate kinase pathway, acetyl-CoA => acetate (module M00579, complete in this genome):
1) Acetyl-CoA <=> Acetyl phosphate. Acetyl-CoA + Orthophosphate <=> CoA + Acetyl phosphate (R00230, EC 2.3.1.8). Catalysed by phosphate acetyltransferase: pta (Abu_0493).
2) Acetyl phosphate <=> Acetate. ATP + Acetate <=> ADP + Acetyl phosphate (R00315, EC 2.7.2.1). Catalysed by acetate kinase: ackA1 (Abu_0492), ackA2 (Abu_0494), ackA3 (Abu_0496).

Reductive pentose phosphate cycle (Calvin cycle) (module M00165, partly present):
1) CO2 + D-Ribulose 1,5-bisphosphate => 3-Phospho-D-glycerate. Reaction R00024. No gene is listed for this step.
2) 3-Phospho-D-glycerate <=> 3-Phospho-D-glyceroyl phosphate. Reaction R01512 (pgk), as in step 3 of module M00002.
3) 3-Phospho-D-glyceroyl phosphate <=> D-Glyceraldehyde 3-phosphate. Reaction R01061 (gapB, gapA), as in step 2 of module M00002.
4) D-Glyceraldehyde 3-phosphate <=> Glycerone phosphate. Reaction R01015 (tpiA), as in step 1 of module M00002.
5) D-Glyceraldehyde 3-phosphate + Glycerone phosphate <=> D-Fructose 1,6-bisphosphate. D-Fructose 1,6-bisphosphate <=> Glycerone phosphate + D-Glyceraldehyde 3-phosphate (R01068, EC 4.1.2.13). Catalysed by fructose-bisphosphate aldolase, class II: fba (Abu_0377).
6) D-Fructose 1,6-bisphosphate => D-Fructose 6-phosphate. D-Fructose 1,6-bisphosphate + H2O <=> D-Fructose 6-phosphate + Orthophosphate (R00762, EC 3.1.3.11). Catalysed by fructose-1,6-bisphosphatase I: fbp (Abu_1219).
7) D-Fructose 6-phosphate + D-Glyceraldehyde 3-phosphate <=> D-Erythrose 4-phosphate + D-Xylulose 5-phosphate. Reaction R01067 (tkt), as in step 1 of module M00007.
8) D-Erythrose 4-phosphate + Glycerone phosphate => Sedoheptulose 1,7-bisphosphate. Sedoheptulose 1,7-bisphosphate <=> Glycerone phosphate + D-Erythrose 4-phosphate (R01829, EC 4.1.2.13). Catalysed by fructose-bisphosphate aldolase, class II: fba.
9) From the product of step 7: D-Erythrose 4-phosphate + D-Fructose 6-phosphate <=> Sedoheptulose 7-phosphate + D-Glyceraldehyde 3-phosphate. Reaction R08575 (tal), as in step 2 of module M00007.
10) From the product of step 8: Sedoheptulose 1,7-bisphosphate => Sedoheptulose 7-phosphate. Reaction R01845. No gene is listed for this step.
11) Sedoheptulose 7-phosphate + D-Glyceraldehyde 3-phosphate <=> D-Ribose 5-phosphate + D-Xylulose 5-phosphate. Reaction R01641 (tkt), as in step 3 of module M00007.
12) D-Ribose 5-phosphate <=> D-Ribulose 5-phosphate. Reaction R01056 (rpiB), as in step 5 of module M00007.
13) From the product of step 11: D-Xylulose 5-phosphate <=> D-Ribulose 5-phosphate. Reaction R01529 (rpe), as in step 4 of module M00007.
14) D-Ribulose 5-phosphate => D-Ribulose 1,5-bisphosphate. Reaction R01523. No gene is listed for this step.

Citrate cycle (TCA cycle, Krebs cycle) (module M00009, partly present):
1) Acetyl-CoA + Oxaloacetate <=> Citrate. Reaction R00351 (gltA, prpC), as in step 1 of module M00010.
2) Citrate => Isocitrate. Reaction R01325 (acnB), as in step 2 of module M00010. Then: Reaction R01900 (acnB), as in step 2 of module M00010. Alternatively: Reaction R01324 (acnB), as in step 2 of module M00010.
3) Isocitrate => 2-Oxoglutarate. Reaction R01899 (icd), as in step 3 of module M00010. Then: Reaction R00268 (icd), as in step 3 of module M00010. Alternatively: Reaction R00267 (icd), as in step 3 of module M00010.
4) 2-Oxoglutarate + Enzyme N6-(lipoyl)lysine => [Dihydrolipoyllysine-residue succinyltransferase] S-succinyldihydrolipoyllysine. Reaction R00621 then R03316 or R01700. No gene is listed for this step.
5) [Dihydrolipoyllysine-residue succinyltransferase] S-succinyldihydrolipoyllysine => Succinyl-CoA + Enzyme N6-(dihydrolipoyl)lysine. Reaction R02570. No gene is listed for this step.
6) Enzyme N6-(dihydrolipoyl)lysine => Enzyme N6-(lipoyl)lysine. Enzyme N6-(dihydrolipoyl)lysine + NAD+ <=> Enzyme N6-(lipoyl)lysine + NADH + H+ (R07618, EC 1.8.1.4). Catalysed by dihydrolipoyl dehydrogenase: lpdA (Abu_1474).
Alternative to steps 4-5: 2-Oxoglutarate <=> Succinyl-CoA. 2 Reduced ferredoxin + Succinyl-CoA + CO2 + 2 H+ <=> 2 Oxidized ferredoxin + 2-Oxoglutarate + CoA (R01197, EC 1.2.7.11, 1.2.7.3). Catalysed by 2-oxoglutarate/2-oxoacid ferredoxin oxidoreductase subunit alpha: oorA (Abu_0855); 2-oxoglutarate/2-oxoacid ferredoxin oxidoreductase subunit beta: oorB (Abu_0856); 2-oxoglutarate ferredoxin oxidoreductase subunit delta: oorD (Abu_0854); 2-oxoglutarate ferredoxin oxidoreductase subunit gamma: oorC (Abu_0857).
7) Succinyl-CoA <=> Succinate. Reaction R00405 or R00432 or R00727 or R10343. No gene is listed for this step.
8) Succinate <=> Fumarate. Quinone + Succinate <=> Hydroquinone + Fumarate (R02164, EC 1.3.5.1). Catalysed by succinate dehydrogenase iron-sulfur subunit: frdB (Abu_0299); succinate dehydrogenase subunit C: frdC (Abu_0301).
9) Fumarate <=> (S)-Malate. (S)-Malate <=> Fumarate + H2O (R01082, EC 4.2.1.2). Catalysed by fumarate hydratase, class I: fumA (Abu_1928); fumarate hydratase, class II: fumC (Abu_0719).
10) (S)-Malate => Oxaloacetate. (S)-Malate + NAD+ <=> Oxaloacetate + NADH + H+ (R00342, EC 1.1.1.37). Catalysed by malate dehydrogenase: mdh (Abu_1315). Alternatively: (S)-Malate + Quinone <=> Oxaloacetate + Hydroquinone (R00361, EC 1.1.5.4). Catalysed by malate dehydrogenase (quinone): mqo (Abu_0518).

Methylcitrate cycle (module M00982, partly present):
1) Oxaloacetate + Propanoyl-CoA <=> 2-Methylcitrate. 2-Methylcitrate + CoA <=> Propanoyl-CoA + Oxaloacetate + H2O (R00931, EC 2.3.3.5). Catalysed by 2-methylcitrate synthase: prpC.
2) 2-Methylcitrate => 2-Methyl-trans-aconitate. 2-Methylcitrate <=> 2-Methyl-trans-aconitate + H2O (R11263, EC 4.2.1.117). Catalysed by 2-methylcitrate dehydratase (2-methyl-trans-aconitate forming): acnA (Abu_0278).
3) 2-Methyl-trans-aconitate <=> (Z)-But-2-ene-1,2,3-tricarboxylate (R11264, EC 5.3.3.-). Catalysed by 2-methylaconitate isomerase: Abu_0279.
4) (Z)-But-2-ene-1,2,3-tricarboxylate <=> (2S,3R)-3-Hydroxybutane-1,2,3-tricarboxylate. (2S,3R)-3-Hydroxybutane-1,2,3-tricarboxylate <=> (Z)-But-2-ene-1,2,3-tricarboxylate + H2O (R04425, EC 4.2.1.99). Catalysed by aconitate hydratase 2 / 2-methylisocitrate dehydratase: acnB.
5) (2S,3R)-3-Hydroxybutane-1,2,3-tricarboxylate <=> Succinate. (2S,3R)-3-Hydroxybutane-1,2,3-tricarboxylate <=> Pyruvate + Succinate (R00409, EC 4.1.3.30). Catalysed by methylisocitrate lyase: prpB (Abu_0276).
6) Succinate <=> Fumarate. Reaction R02164 (frdB, frdC), as in step 8 of module M00009.
7) Fumarate <=> (S)-Malate. Reaction R01082 (fumA, fumC), as in step 9 of module M00009.
8) (S)-Malate => Oxaloacetate. Reaction R00342 (mdh), as in step 10 of module M00009. Alternatively: Reaction R00361 (mqo), as in step 10 of module M00009.

Serine biosynthesis, glycerate-3P => serine (module M00020, partly present):
1) 3-Phospho-D-glycerate => 3-Phosphonooxypyruvate. 3-Phospho-D-glycerate + NAD+ <=> 3-Phosphonooxypyruvate + NADH + H+ (R01513, EC 1.1.1.95). Catalysed by D-3-phosphoglycerate dehydrogenase / 2-oxoglutarate reductase: serA (Abu_2048).
2) 3-Phosphonooxypyruvate => O-Phospho-L-serine. Reaction R04173. No gene is listed for this step.
3) O-Phospho-L-serine => L-Serine. O-Phospho-L-serine + H2O <=> L-Serine + Orthophosphate (R00582, EC 3.1.3.3). Catalysed by phosphoserine phosphatase: serB (Abu_0221).

Further reactions:
Acetyl-CoA => Malonyl-CoA. ATP + Acetyl-CoA + HCO3- <=> ADP + Orthophosphate + Malonyl-CoA (R00742, EC 6.4.1.2). Catalysed by acetyl-CoA carboxylase, biotin carboxylase subunit: accC1 (Abu_0041); acetyl-CoA carboxylase carboxyl transferase subunit alpha: accA (Abu_2055); acetyl-CoA carboxylase carboxyl transferase subunit beta: accD (Abu_0446); acetyl-CoA carboxylase biotin carboxyl carrier protein: accB (Abu_0040).
L-erythro-3-Methylmalyl-CoA <=> 2-Methylfumaryl-CoA. L-erythro-3-Methylmalyl-CoA <=> 2-Methylfumaryl-CoA + H2O (R05076, EC 4.2.1.148). Catalysed by 2-methylfumaryl-CoA hydratase: Abu_1926.
Acetyl-CoA <=> Pyruvate. 2 Reduced ferredoxin + Acetyl-CoA + CO2 + 2 H+ <=> 2 Oxidized ferredoxin + Pyruvate + CoA (R01196, EC 1.2.7.11). Catalysed by 2-oxoglutarate/2-oxoacid ferredoxin oxidoreductase subunit alpha: oorA; 2-oxoglutarate/2-oxoacid ferredoxin oxidoreductase subunit beta: oorB.
Pyruvate => Oxaloacetate. ATP + Pyruvate + HCO3- <=> ADP + Orthophosphate + Oxaloacetate (R00344, EC 6.4.1.1). Catalysed by pyruvate carboxylase subunit A: accC2 (Abu_0605); pyruvate carboxylase subunit B: pycB1 (Abu_0176), pycB2 (Abu_1226).
alpha-D-Glucose 6-phosphate <=> D-Fructose 6-phosphate (R13199, EC 5.3.1.9). Catalysed by glucose-6-phosphate isomerase: pgi (Abu_0838).
Glycine => L-Serine. 5,10-Methylenetetrahydrofolate + Glycine + H2O <=> Tetrahydrofolate + L-Serine (R00945, EC 2.1.2.1). Catalysed by glycine hydroxymethyltransferase: glyA1 (Abu_0653), glyA2 (Abu_1460).
Glycine => Ammonia. Glycine + Tetrahydrofolate + NAD+ <=> 5,10-Methylenetetrahydrofolate + Ammonia + CO2 + NADH + H+ (R01221, EC 1.4.1.27). Catalysed by dihydrolipoyl dehydrogenase: lpdA.
Acetate => Acetyl-CoA. ATP + Acetate + CoA <=> AMP + Diphosphate + Acetyl-CoA (R00235, EC 6.2.1.1). Catalysed by acetyl-CoA synthetase: Abu_1925.
10-Formyltetrahydrofolate => 5,10-Methenyltetrahydrofolate. 5,10-Methenyltetrahydrofolate + H2O <=> 10-Formyltetrahydrofolate + H+ (R01655, EC 3.5.4.9). Catalysed by methylenetetrahydrofolate dehydrogenase (NADP+) / methenyltetrahydrofolate cyclohydrolase: folD (Abu_0637).
5,10-Methenyltetrahydrofolate => 5,10-Methylenetetrahydrofolate. 5,10-Methylenetetrahydrofolate + NADP+ <=> 5,10-Methenyltetrahydrofolate + NADPH (R01220, EC 1.5.1.5). Catalysed by methylenetetrahydrofolate dehydrogenase (NADP+) / methenyltetrahydrofolate cyclohydrolase: folD.
Oxaloacetate => Phosphoenolpyruvate. ATP + Oxaloacetate <=> ADP + Phosphoenolpyruvate + CO2 (R00341, EC 4.1.1.49). Catalysed by phosphoenolpyruvate carboxykinase (ATP): pckA (Abu_1227).
(S)-Malate <=> Pyruvate + CO2. (S)-Malate + NADP+ <=> Pyruvate + CO2 + NADPH + H+ (R00216, EC 1.1.1.40). Catalysed by malate dehydrogenase (oxaloacetate-decarboxylating)(NADP+): maeA (Abu_1076).
Dihydrolipoylprotein => Lipoylprotein. Dihydrolipoylprotein + NAD+ <=> Lipoylprotein + NADH + H+ (R03815, EC 1.8.1.4). Catalysed by dihydrolipoyl dehydrogenase: lpdA.
D-Ribose 5-phosphate <=> 5-Phospho-alpha-D-ribose 1-diphosphate. ATP + D-Ribose 5-phosphate <=> AMP + 5-Phospho-alpha-D-ribose 1-diphosphate (R01049, EC 2.7.6.1). Catalysed by ribose-phosphate pyrophosphokinase: prsA (Abu_0482).
Pyruvate => Acetyl-CoA. Pyruvate + CoA + NAD+ <=> Acetyl-CoA + CO2 + NADH + H+ (R00209, EC 1.2.1.104). Catalysed by pyruvate dehydrogenase E1 component: aceE (Abu_1472); dihydrolipoyl dehydrogenase: lpdA; pyruvate dehydrogenase E2 component (dihydrolipoyllysine-residue acetyltransferase): aceF (Abu_1473).
2-Oxoglutarate => Succinyl-CoA. 2-Oxoglutarate + CoA + NAD+ <=> Succinyl-CoA + CO2 + NADH + H+ (R08549, EC 1.2.1.105). Catalysed by dihydrolipoyl dehydrogenase: lpdA.
alpha-D-Glucose 6-phosphate <=> beta-D-Fructose 6-phosphate (R02740, EC 5.3.1.9). Catalysed by glucose-6-phosphate isomerase: pgi.
L-Serine => Ammonia + Pyruvate. L-Serine <=> Pyruvate + Ammonia (R00220, EC 4.3.1.19). Catalysed by threonine dehydratase: ilvA (Abu_2029).
Formate => CO2. Formate + NAD+ <=> H+ + CO2 + NADH (R00519, EC 1.17.1.9). Catalysed by formate dehydrogenase major subunit: Abu_1498, fdhA2 (Abu_1511); formate dehydrogenase iron-sulfur subunit: fdhB1 (Abu_1497), fdhB2 (Abu_1510).

Modules complete in this genome:
Cysteine biosynthesis, serine => cysteine (M00021)
Citrate cycle, first carbon oxidation, oxaloacetate => 2-oxoglutarate (M00010)
Glycolysis, core module involving three-carbon compounds (M00002)
PRPP biosynthesis, ribose-5P => PRPP (M00005)
Pentose phosphate pathway, non-oxidative phase, fructose-6P => ribose-5P (M00007)
Phosphate acetyltransferase-acetate kinase pathway, acetyl-CoA => acetate (M00579)
Pyruvate oxidation, pyruvate => acetyl-CoA (M00307)
